A KEGG organism pathway
Organism: Xanthomonas campestris pv. raphani (Prokaryotes > Bacteria > other Gammaproteobacteria > Xanthomonas) (part 3 of 8)
The steps and any description are KEGG's general ones. This genome's genes are matched to them by orthology.

## Reaction sequence 20
Step 6: Succinate <=> Fumarate. Reaction R02164 (sdhA, XCR_2395, sdhC, sdhD), as in step 8 of reaction sequence 3.
Step 7: Fumarate <=> (S)-Malate. Reaction R01082 (XCR_1688, XCR_1760), as in step 9 of reaction sequence 3.
Step 8: (S)-Malate <=> Oxaloacetate. Reaction R00342 (mdh), as in step 10 of reaction sequence 3.

## Reaction sequence 21
Step 1: Phosphoenolpyruvate + D-Erythrose 4-phosphate <=> 2-Dehydro-3-deoxy-D-arabino-heptonate 7-phosphate. Phosphoenolpyruvate + D-Erythrose 4-phosphate + H2O <=> 2-Dehydro-3-deoxy-D-arabino-heptonate 7-phosphate + Orthophosphate (R01826, EC 2.5.1.54). Catalysed by 3-deoxy-7-phosphoheptulonate synthase: XCR_1115, XCR_3971.
Step 2: 2-Dehydro-3-deoxy-D-arabino-heptonate 7-phosphate <=> 3-Dehydroquinate. 2-Dehydro-3-deoxy-D-arabino-heptonate 7-phosphate <=> 3-Dehydroquinate + Orthophosphate (R03083, EC 4.2.3.4). Catalysed by 3-dehydroquinate synthase: aroB (XCR_3218).
Step 3: 3-Dehydroquinate <=> 3-Dehydroshikimate. 3-Dehydroquinate <=> 3-Dehydroshikimate + H2O (R03084, EC 4.2.1.10). Catalysed by 3-dehydroquinate dehydratase I: XCR_0165; 3-dehydroquinate dehydratase II: aroQ (XCR_3985).
Step 4: 3-Dehydroshikimate <=> Shikimate. Shikimate + NADP+ <=> 3-Dehydroshikimate + NADPH + H+ (R02413, EC 1.1.1.25). Catalysed by shikimate dehydrogenase: aroE (XCR_0319).
Step 5: Shikimate <=> Shikimate 3-phosphate. ATP + Shikimate <=> ADP + Shikimate 3-phosphate (R02412, EC 2.7.1.71). Catalysed by shikimate kinase: aroK (XCR_3217).
Step 6: Shikimate 3-phosphate <=> 5-O-(1-Carboxyvinyl)-3-phosphoshikimate. Phosphoenolpyruvate + Shikimate 3-phosphate <=> Orthophosphate + 5-O-(1-Carboxyvinyl)-3-phosphoshikimate (R03460, EC 2.5.1.19). Catalysed by 3-phosphoshikimate 1-carboxyvinyltransferase: aroA (XCR_1871).
Step 7: 5-O-(1-Carboxyvinyl)-3-phosphoshikimate <=> Chorismate. 5-O-(1-Carboxyvinyl)-3-phosphoshikimate <=> Chorismate + Orthophosphate (R01714, EC 4.2.3.5). Catalysed by chorismate synthase: aroC (XCR_2885).

## Reaction sequence 22
Step 1: D-Fructose 6-phosphate <=> D-Glucosamine 6-phosphate. L-Glutamine + D-Fructose 6-phosphate <=> L-Glutamate + D-Glucosamine 6-phosphate (R00768, EC 2.6.1.16). Catalysed by glutamine---fructose-6-phosphate transaminase (isomerizing): glmS (XCR_0719), XCR_3751.
Step 2: D-Glucosamine 6-phosphate <=> alpha-D-Glucosamine 1-phosphate. alpha-D-Glucosamine 1-phosphate <=> D-Glucosamine 6-phosphate (R02060, EC 5.4.2.10). Catalysed by phosphoglucosamine mutase: glmM (XCR_2870).
Step 3: alpha-D-Glucosamine 1-phosphate <=> N-Acetyl-alpha-D-glucosamine 1-phosphate. Acetyl-CoA + alpha-D-Glucosamine 1-phosphate <=> CoA + N-Acetyl-alpha-D-glucosamine 1-phosphate (R05332, EC 2.3.1.157). Catalysed by bifunctional UDP-N-acetylglucosamine pyrophosphorylase / glucosamine-1-phosphate N-acetyltransferase: glmU (XCR_0710).
Step 4: N-Acetyl-alpha-D-glucosamine 1-phosphate <=> UDP-N-acetyl-alpha-D-glucosamine. UTP + N-Acetyl-alpha-D-glucosamine 1-phosphate <=> Diphosphate + UDP-N-acetyl-alpha-D-glucosamine (R00416, EC 2.7.7.23). Catalysed by bifunctional UDP-N-acetylglucosamine pyrophosphorylase / glucosamine-1-phosphate N-acetyltransferase: glmU.
Step 5: UDP-N-acetyl-alpha-D-glucosamine <=> UDP-N-acetyl-3-(1-carboxyvinyl)-D-glucosamine. Phosphoenolpyruvate + UDP-N-acetyl-alpha-D-glucosamine <=> UDP-N-acetyl-3-(1-carboxyvinyl)-D-glucosamine + Orthophosphate (R00660, EC 2.5.1.7). Catalysed by UDP-N-acetylglucosamine 1-carboxyvinyltransferase: murA (XCR_3166).
Step 6: UDP-N-acetyl-3-(1-carboxyvinyl)-D-glucosamine <=> UDP-N-acetylmuramate. UDP-N-acetylmuramate + NAD+ <=> UDP-N-acetyl-3-(1-carboxyvinyl)-D-glucosamine + NADH + H+ (R03191, EC 1.3.1.98). Catalysed by UDP-N-acetylmuramate dehydrogenase: murB (XCR_2029). Alternatively: UDP-N-acetylmuramate + NADP+ <=> UDP-N-acetyl-3-(1-carboxyvinyl)-D-glucosamine + NADPH + H+ (R03192, EC 1.3.1.98). Catalysed by UDP-N-acetylmuramate dehydrogenase: murB.

## Reaction sequence 23
Step 1: Chorismate <=> Anthranilate. Chorismate + Ammonia <=> Anthranilate + Pyruvate + H2O (R00985, EC 4.1.3.27). Catalysed by anthranilate synthase component I: trpE (XCR_4048); anthranilate synthase component II: XCR_4045. Alternatively: Chorismate + L-Glutamine <=> Anthranilate + Pyruvate + L-Glutamate (R00986, EC 4.1.3.27). Catalysed by anthranilate synthase component I: trpE; anthranilate synthase component II: XCR_4045.
Step 2: Anthranilate <=> N-(5-Phospho-D-ribosyl)anthranilate. N-(5-Phospho-D-ribosyl)anthranilate + Diphosphate <=> Anthranilate + 5-Phospho-alpha-D-ribose 1-diphosphate (R01073, EC 2.4.2.18). Catalysed by anthranilate phosphoribosyltransferase: trpD (XCR_4043).
Step 3: N-(5-Phospho-D-ribosyl)anthranilate <=> 1-(2-Carboxyphenylamino)-1-deoxy-D-ribulose 5-phosphate (R03509, EC 5.3.1.24). Catalysed by phosphoribosylanthranilate isomerase: trpF (XCR_2878).
Step 4: 1-(2-Carboxyphenylamino)-1-deoxy-D-ribulose 5-phosphate <=> Indoleglycerol phosphate. 1-(2-Carboxyphenylamino)-1-deoxy-D-ribulose 5-phosphate <=> Indoleglycerol phosphate + CO2 + H2O (R03508, EC 4.1.1.48). Catalysed by indole-3-glycerol phosphate synthase: trpC (XCR_4042).
Step 5: Indoleglycerol phosphate <=> L-Tryptophan. L-Serine + Indoleglycerol phosphate <=> L-Tryptophan + D-Glyceraldehyde 3-phosphate + H2O (R02722, EC 4.2.1.20). Catalysed by tryptophan synthase alpha chain: trpA (XCR_2873); tryptophan synthase beta chain: trpB (XCR_2875).

## Reaction sequence 24
Step 1: Acetyl-CoA + Oxaloacetate <=> Citrate. Reaction R00351 (gltA, XCR_1231), as in step 1 of reaction sequence 3.
Step 2: Citrate <=> cis-Aconitate. Reaction R01325 (acnA, acnB), as in step 2 of reaction sequence 3.
Step 3: cis-Aconitate <=> Isocitrate. Reaction R01900 (acnA, acnB), as in step 2 of reaction sequence 3.
Step 4: Isocitrate <=> Glyoxylate. Isocitrate <=> Succinate + Glyoxylate (R00479, EC 4.1.3.1). Catalysed by isocitrate/methylisocitrate lyase: aceA.
Step 5: Acetyl-CoA + Glyoxylate <=> (S)-Malate. (S)-Malate + CoA <=> Acetyl-CoA + H2O + Glyoxylate (R00472, EC 2.3.3.9). Catalysed by malate synthase: aceB (XCR_4276).
Step 6: (S)-Malate <=> Oxaloacetate. Reaction R00342 (mdh), as in step 10 of reaction sequence 3.

## Reaction sequence 25
Step 1: L-Aspartate <=> 4-Phospho-L-aspartate. Reaction R00480 (XCR_2051, XCR_3106), as in step 1 of reaction sequence 11.
Step 2: 4-Phospho-L-aspartate <=> L-Aspartate 4-semialdehyde. Reaction R02291 (asd), as in step 2 of reaction sequence 11.
Step 3: L-Aspartate 4-semialdehyde <=> L-Homoserine. L-Homoserine + NAD+ <=> L-Aspartate 4-semialdehyde + NADH + H+ (R01773, EC 1.1.1.3). Catalysed by homoserine dehydrogenase: XCR_3232; bifunctional aspartokinase / homoserine dehydrogenase 1: XCR_2051. Alternatively: L-Homoserine + NADP+ <=> L-Aspartate 4-semialdehyde + NADPH + H+ (R01775, EC 1.1.1.3). Catalysed by homoserine dehydrogenase: XCR_3232; bifunctional aspartokinase / homoserine dehydrogenase 1: XCR_2051.
Step 4: L-Homoserine <=> O-Phospho-L-homoserine. ATP + L-Homoserine <=> ADP + O-Phospho-L-homoserine (R01771, EC 2.7.1.39). Catalysed by homoserine kinase: XCR_2052.
Step 5: O-Phospho-L-homoserine <=> L-Threonine. O-Phospho-L-homoserine + H2O <=> L-Threonine + Orthophosphate (R01466, EC 4.2.3.1). Catalysed by threonine synthase: thrC (XCR_2054).

## Reaction sequence 26
Step 1: UDP <=> dUDP. Reaction R02018 (XCR_0280, XCR_0282), as in step 7 of reaction sequence 16.
Step 2: dUDP <=> dUTP. Reaction R02331 (ndk), as in step 8 of reaction sequence 16.
Step 3: dUTP <=> dUMP. dUTP + H2O <=> dUMP + Diphosphate (R02100, EC 3.6.1.23). Catalysed by dUTP diphosphatase: XCR_0431.
Step 4: dUMP <=> dTMP. dUMP + 5,10-Methylenetetrahydrofolate <=> Dihydrofolate + dTMP (R02101, EC 2.1.1.45). Catalysed by thymidylate synthase: thyA (XCR_0967).
Step 5: dTMP <=> dTDP. ATP + dTMP <=> ADP + dTDP (R02094, EC 2.7.4.9). Catalysed by dTMP kinase: tmk (XCR_0344).
Step 6: dTDP <=> dTTP. ATP + dTDP <=> ADP + dTTP (R02093, EC 2.7.4.6). Catalysed by nucleoside-diphosphate kinase: ndk.

## Reaction sequence 27 (genes listed for only part of it)
Step 1: AMP <=> IMP. Reaction R00181. No gene is listed for this step.
Step 2: IMP <=> Inosine. IMP + H2O <=> Inosine + Orthophosphate (R01126, EC 3.1.3.5). Catalysed by 5'-nucleotidase: XCR_1825; 5'/3'-nucleotidase: surE (XCR_1942).
Step 3: From the substrate of step 1: AMP <=> Adenosine. AMP + H2O <=> Adenosine + Orthophosphate (R00183, EC 3.1.3.5). Catalysed by 5'-nucleotidase: XCR_1825; 5'/3'-nucleotidase: surE.
Step 4: Adenosine <=> Inosine. Adenosine + H2O <=> Inosine + Ammonia (R01560, EC 3.5.4.4). Catalysed by adenosine deaminase: XCR_4218; purine-nucleoside/S-methyl-5'-thioadenosine phosphorylase / adenosine deaminase: XCR_3428.
Step 5: Inosine <=> Hypoxanthine. Inosine + Orthophosphate <=> Hypoxanthine + alpha-D-Ribose 1-phosphate (R01863, EC 2.4.2.1). Catalysed by purine-nucleoside/S-methyl-5'-thioadenosine phosphorylase / adenosine deaminase: XCR_3428.
Step 6: Hypoxanthine <=> Xanthine. Hypoxanthine + NAD+ + H2O <=> Xanthine + NADH + H+ (R01768, EC 1.17.1.4). Catalysed by xanthine dehydrogenase YagR molybdenum-binding subunit: XCR_0597, XCR_1306, XCR_3091; xanthine dehydrogenase YagS FAD-binding subunit: XCR_1307, XCR_3092; xanthine dehydrogenase YagT iron-sulfur-binding subunit: fdx (XCR_1308), XCR_3093.
Step 7: Xanthine <=> Urate. Xanthine + NAD+ + H2O <=> Urate + NADH + H+ (R02103, EC 1.17.1.4). Catalysed by xanthine dehydrogenase YagR molybdenum-binding subunit: XCR_0597, XCR_1306, XCR_3091; xanthine dehydrogenase YagS FAD-binding subunit: XCR_1307, XCR_3092; xanthine dehydrogenase YagT iron-sulfur-binding subunit: fdx, XCR_3093.

## Reaction sequence 28
Step 1: IMP <=> Xanthosine 5'-phosphate. IMP + NAD+ + H2O <=> Xanthosine 5'-phosphate + NADH + H+ (R01130, EC 1.1.1.205). Catalysed by IMP dehydrogenase: guaB (XCR_2452).
Step 2: Xanthosine 5'-phosphate <=> GMP. ATP + Xanthosine 5'-phosphate + Ammonia <=> AMP + Diphosphate + GMP (R01230, EC 6.3.5.2). Catalysed by GMP synthase (glutamine-hydrolysing): guaA (XCR_0158), guaA (XCR_2451). Alternatively: ATP + Xanthosine 5'-phosphate + L-Glutamine + H2O <=> AMP + Diphosphate + GMP + L-Glutamate (R01231, EC 6.3.5.2). Catalysed by GMP synthase (glutamine-hydrolysing): guaA.
Step 3: GMP <=> GDP. ATP + GMP <=> ADP + GDP (R00332, EC 2.7.4.8). Catalysed by guanylate kinase: gmk (XCR_3590).
Step 4: GDP <=> GTP. ATP + GDP <=> ADP + GTP (R00330, EC 2.7.4.6). Catalysed by nucleoside-diphosphate kinase: ndk.

## Reaction sequence 29
Step 1: UMP <=> UDP. ATP + UMP <=> ADP + UDP (R00158, EC 2.7.4.22). Catalysed by uridylate kinase: pyrH (XCR_1638).
Step 2: UDP <=> UTP. ATP + UDP <=> ADP + UTP (R00156, EC 2.7.4.6). Catalysed by nucleoside-diphosphate kinase: ndk.
Step 3: UTP <=> CTP. ATP + UTP + Ammonia <=> ADP + Orthophosphate + CTP (R00571, EC 6.3.4.2). Catalysed by CTP synthase: pyrG (XCR_1933). Alternatively: ATP + UTP + L-Glutamine + H2O <=> ADP + Orthophosphate + CTP + L-Glutamate (R00573, EC 6.3.4.2). Catalysed by CTP synthase: pyrG.
Step 4: CTP <=> CDP. ATP + CDP <=> ADP + CTP (R00570, EC 2.7.4.6). Catalysed by nucleoside-diphosphate kinase: ndk.

## Reaction sequence 30
Step 1: D-Glucuronate <=> D-Fructuronate (R01482, EC 5.3.1.12). Catalysed by glucuronate isomerase: uxaC (XCR_4439).
Step 2: D-Fructuronate <=> D-Mannonate. D-Mannonate + NAD+ <=> D-Fructuronate + NADH + H+ (R02454, EC 1.1.1.57). Catalysed by fructuronate reductase: XCR_4428.
Step 3: D-Mannonate <=> 2-Dehydro-3-deoxy-D-gluconate. D-Mannonate <=> 2-Dehydro-3-deoxy-D-gluconate + H2O (R05606, EC 4.2.1.8). Catalysed by mannonate dehydratase: XCR_4425.
Step 4: 2-Dehydro-3-deoxy-D-gluconate <=> 2-Dehydro-3-deoxy-6-phospho-D-gluconate. ATP + 2-Dehydro-3-deoxy-D-gluconate <=> ADP + 2-Dehydro-3-deoxy-6-phospho-D-gluconate (R01541, EC 2.7.1.45). Catalysed by 2-dehydro-3-deoxygluconokinase: XCR_0138.
Step 5: 2-Dehydro-3-deoxy-6-phospho-D-gluconate <=> Pyruvate + D-Glyceraldehyde 3-phosphate. 2-Dehydro-3-deoxy-6-phospho-D-gluconate <=> D-Glyceraldehyde 3-phosphate + Pyruvate (R05605, EC 4.1.2.14). Catalysed by 2-dehydro-3-deoxyphosphogluconate aldolase / (4S)-4-hydroxy-2-oxoglutarate aldolase: XCR_2408.

## Reaction sequence 31
Step 1: L-Tyrosine <=> 3-(4-Hydroxyphenyl)pyruvate. L-Tyrosine + 2-Oxoglutarate <=> 3-(4-Hydroxyphenyl)pyruvate + L-Glutamate (R00734, EC 2.6.1.57, 2.6.1.9). Catalysed by histidinol-phosphate aminotransferase: XCR_1848, hisC, XCR_3617; aromatic-amino-acid transaminase: aspC.
Step 2: 3-(4-Hydroxyphenyl)pyruvate <=> Homogentisate. 3-(4-Hydroxyphenyl)pyruvate + Oxygen <=> Homogentisate + CO2 (R02521, EC 1.13.11.27). Catalysed by 4-hydroxyphenylpyruvate dioxygenase: hppD (XCR_4073).
Step 3: Homogentisate <=> 4-Maleylacetoacetate. Homogentisate + Oxygen <=> 4-Maleylacetoacetate (R02519, EC 1.13.11.5). Catalysed by homogentisate 1,2-dioxygenase: hmgA (XCR_4071).
Step 4: 4-Maleylacetoacetate <=> 4-Fumarylacetoacetate (R03181, EC 5.2.1.2). Catalysed by maleylacetoacetate isomerase: maiA (XCR_0745).
Step 5: 4-Fumarylacetoacetate <=> Acetoacetate + Fumarate. Acetoacetate + Fumarate <=> 4-Fumarylacetoacetate + H2O (R01364, EC 3.7.1.2). Catalysed by fumarylacetoacetate (FAA) hydrolase: XCR_0744.

## Reaction sequence 32
Step 1: L-Histidine <=> Urocanate. L-Histidine <=> Urocanate + Ammonia (R01168, EC 4.3.1.3). Catalysed by histidine ammonia-lyase: hutH (XCR_1858).
Step 2: Urocanate <=> 4-Imidazolone-5-propanoate. 4-Imidazolone-5-propanoate <=> Urocanate + H2O (R02914, EC 4.2.1.49). Catalysed by urocanate hydratase: hutU (XCR_1856).
Step 3: 4-Imidazolone-5-propanoate <=> N-Formimino-L-glutamate. 4-Imidazolone-5-propanoate + H2O <=> N-Formimino-L-glutamate (R02288, EC 3.5.2.7). Catalysed by imidazolonepropionase: hutI (XCR_1859).
Step 4: N-Formimino-L-glutamate <=> N-Formyl-L-glutamate. N-Formimino-L-glutamate + H2O <=> N-Formyl-L-glutamate + Ammonia (R02286, EC 3.5.3.13). Catalysed by formimidoylglutamate deiminase: hutF (XCR_1860).
Step 5: N-Formyl-L-glutamate <=> L-Glutamate. N-Formyl-L-glutamate + H2O <=> Formate + L-Glutamate (R00525, EC 3.5.1.68). Catalysed by N-formylglutamate deformylase: hutG (XCR_1857).

## Reaction sequence 33
Step 1: L-Valine <=> 3-Methyl-2-oxobutanoic acid. Reaction R01214 (ilvE), as in step 5 of reaction sequence 7.
Step 2: 3-Methyl-2-oxobutanoic acid <=> 2-Dehydropantoate. 5,10-Methylenetetrahydrofolate + 3-Methyl-2-oxobutanoic acid + H2O <=> Tetrahydrofolate + 2-Dehydropantoate (R01226, EC 2.1.2.11). Catalysed by 3-methyl-2-oxobutanoate hydroxymethyltransferase: panB (XCR_2009).
Step 3: 2-Dehydropantoate <=> (R)-Pantoate. (R)-Pantoate + NADP+ <=> 2-Dehydropantoate + NADPH + H+ (R02472, EC 1.1.1.169). Catalysed by 2-dehydropantoate 2-reductase: panE (XCR_0289).
Step 4: New starting compound: L-Aspartate <=> beta-Alanine. L-Aspartate <=> beta-Alanine + CO2 (R00489, EC 4.1.1.11). Catalysed by aspartate 1-decarboxylase: panD (XCR_2012).
Step 5: (R)-Pantoate + beta-Alanine <=> Pantothenate. ATP + (R)-Pantoate + beta-Alanine <=> AMP + Diphosphate + Pantothenate (R02473, EC 6.3.2.1). Catalysed by pantoate--beta-alanine ligase: panC (XCR_2010).

## Reaction sequence 34
Step 1: Pantothenate <=> D-4'-Phosphopantothenate. ATP + Pantothenate <=> ADP + D-4'-Phosphopantothenate (R03018, EC 2.7.1.33). Catalysed by type III pantothenate kinase: XCR_0338.
Step 2: D-4'-Phosphopantothenate <=> (R)-4'-Phosphopantothenoyl-L-cysteine. CTP + D-4'-Phosphopantothenate + L-Cysteine <=> CMP + Diphosphate + (R)-4'-Phosphopantothenoyl-L-cysteine (R04231, EC 6.3.2.5). Catalysed by phosphopantothenoylcysteine decarboxylase / phosphopantothenate---cysteine ligase: coaBC (XCR_0430).
Step 3: (R)-4'-Phosphopantothenoyl-L-cysteine <=> Pantetheine 4'-phosphate. (R)-4'-Phosphopantothenoyl-L-cysteine <=> Pantetheine 4'-phosphate + CO2 (R03269, EC 4.1.1.36). Catalysed by phosphopantothenoylcysteine decarboxylase / phosphopantothenate---cysteine ligase: coaBC.
Step 4: Pantetheine 4'-phosphate <=> Dephospho-CoA. ATP + Pantetheine 4'-phosphate <=> Diphosphate + Dephospho-CoA (R03035, EC 2.7.7.3). Catalysed by pantetheine-phosphate adenylyltransferase: coaD (XCR_2682).
Step 5: Dephospho-CoA <=> CoA. ATP + Dephospho-CoA <=> ADP + CoA (R00130, EC 2.7.1.24). Catalysed by dephospho-CoA kinase: coaE (XCR_3448).

## Reaction sequence 35
Step 1: Pimeloyl-[acyl-carrier protein] <=> 8-Amino-7-oxononanoate. Pimeloyl-[acyl-carrier protein] + L-Alanine <=> 8-Amino-7-oxononanoate + Acyl-carrier protein + CO2 (R10124, EC 2.3.1.47). Catalysed by 8-amino-7-oxononanoate synthase: bioF (XCR_4125).
Step 2: New starting compound: Pimeloyl-CoA <=> 8-Amino-7-oxononanoate. Pimeloyl-CoA + L-Alanine <=> 8-Amino-7-oxononanoate + CoA + CO2 (R03210, EC 2.3.1.47). Catalysed by 8-amino-7-oxononanoate synthase: bioF.
Step 3: 8-Amino-7-oxononanoate <=> 7,8-Diaminononanoate. S-Adenosyl-L-methionine + 8-Amino-7-oxononanoate <=> S-Adenosyl-4-methylthio-2-oxobutanoate + 7,8-Diaminononanoate (R03231, EC 2.6.1.62). Catalysed by adenosylmethionine---8-amino-7-oxononanoate aminotransferase: bioA (XCR_3263).
Step 4: 7,8-Diaminononanoate <=> Dethiobiotin. ATP + 7,8-Diaminononanoate + CO2 <=> ADP + Orthophosphate + Dethiobiotin (R03182, EC 6.3.3.3). Catalysed by dethiobiotin synthetase: bioD (XCR_0739).
Step 5: Dethiobiotin <=> Biotin. Dethiobiotin + Sulfur donor + 2 S-Adenosyl-L-methionine + 2 e- + 2 H+ <=> Biotin + 2 L-Methionine + 2 5'-Deoxyadenosine (R01078, EC 2.8.1.6). Catalysed by biotin synthase: bioB (XCR_4124).

## Reaction sequence 36
Step 1: D-Galactonate <=> 2-Dehydro-3-deoxy-D-galactonate. D-Galactonate <=> 2-Dehydro-3-deoxy-D-galactonate + H2O (R03033, EC 4.2.1.6). Catalysed by galactonate dehydratase: XCR_1986.
Step 2: 2-Dehydro-3-deoxy-D-galactonate <=> 2-Dehydro-3-deoxy-6-phospho-D-galactonate. ATP + 2-Dehydro-3-deoxy-D-galactonate <=> ADP + 2-Dehydro-3-deoxy-6-phospho-D-galactonate (R03387, EC 2.7.1.58). Catalysed by 2-dehydro-3-deoxygalactonokinase: XCR_1984.
Step 3: 2-Dehydro-3-deoxy-6-phospho-D-galactonate <=> D-Glyceraldehyde 3-phosphate. 2-Dehydro-3-deoxy-6-phospho-D-galactonate <=> Pyruvate + D-Glyceraldehyde 3-phosphate (R01064, EC 4.1.2.21). Catalysed by 2-dehydro-3-deoxyphosphogalactonate aldolase: XCR_1987.
Step 4: D-Glyceraldehyde 3-phosphate <=> 3-Phospho-D-glyceroyl phosphate. Reaction R01061 (gap), as in step 6 of reaction sequence 10.
Step 5: 3-Phospho-D-glyceroyl phosphate <=> 3-Phospho-D-glycerate. Reaction R01512 (pgk), as in step 7 of reaction sequence 10.

## Reaction sequence 37
Step 1: GTP <=> (8S)-3',8-Cyclo-7,8-dihydroguanosine 5'-triphosphate. GTP + S-Adenosyl-L-methionine + Reduced acceptor <=> (8S)-3',8-Cyclo-7,8-dihydroguanosine 5'-triphosphate + 5'-Deoxyadenosine + L-Methionine + Acceptor (R09394, EC 4.1.99.22). Catalysed by GTP 3',8-cyclase: moaA (XCR_1195).
Step 2: (8S)-3',8-Cyclo-7,8-dihydroguanosine 5'-triphosphate <=> Precursor Z. (8S)-3',8-Cyclo-7,8-dihydroguanosine 5'-triphosphate + H2O <=> Precursor Z + Diphosphate (R11372, EC 4.6.1.17). Catalysed by cyclic pyranopterin monophosphate synthase: moaC (XCR_1197).
Step 3: Precursor Z <=> Molybdopterin. Precursor Z + 2 Thiocarboxy-[sulfur-carrier protein] <=> Molybdopterin + 2 Sulfur-carrier protein (R09395, EC 2.8.1.12). Catalysed by molybdopterin synthase catalytic subunit: moaE (XCR_1199).
Step 4: Molybdopterin <=> Adenylated molybdopterin. ATP + Molybdopterin <=> Diphosphate + Adenylated molybdopterin (R09726, EC 2.7.7.75). Catalysed by molybdopterin adenylyltransferase: moaB (XCR_1055).
Step 5: Adenylated molybdopterin <=> Molybdoenzyme molybdenum cofactor. Adenylated molybdopterin + Molybdate <=> Molybdoenzyme molybdenum cofactor + AMP + H2O (R09735, EC 2.10.1.1). Catalysed by molybdopterin molybdotransferase: XCR_2267, XCR_2280.

## Reaction sequence 38
Step 1: IMP <=> N6-(1,2-Dicarboxyethyl)-AMP. GTP + IMP + L-Aspartate <=> GDP + Orthophosphate + N6-(1,2-Dicarboxyethyl)-AMP (R01135, EC 6.3.4.4). Catalysed by adenylosuccinate synthase: purA (XCR_1257).
Step 2: N6-(1,2-Dicarboxyethyl)-AMP <=> AMP. N6-(1,2-Dicarboxyethyl)-AMP <=> Fumarate + AMP (R01083, EC 4.3.2.2). Catalysed by adenylosuccinate lyase: purB.
Step 3: AMP <=> ADP. ATP + AMP <=> 2 ADP (R00127, EC 2.7.4.3). Catalysed by adenylate kinase: adk (XCR_3635).
Step 4: ADP <=> ATP. ATP + NDP <=> ADP + Nucleoside triphosphate (R00331, EC 2.7.4.6). Catalysed by nucleoside-diphosphate kinase: ndk.

## Reaction sequence 39
Step 1: D-Ribulose 5-phosphate <=> D-Arabinose 5-phosphate. D-Arabinose 5-phosphate <=> D-Ribulose 5-phosphate (R01530, EC 5.3.1.13). Catalysed by arabinose-5-phosphate isomerase: XCR_3168.
Step 2: D-Arabinose 5-phosphate <=> 3-Deoxy-D-manno-octulosonate 8-phosphate. 3-Deoxy-D-manno-octulosonate 8-phosphate + Orthophosphate <=> Phosphoenolpyruvate + D-Arabinose 5-phosphate + H2O (R03254, EC 2.5.1.55). Catalysed by 2-dehydro-3-deoxyphosphooctonate aldolase (KDO 8-P synthase): kdsA (XCR_1934).
Step 3: 3-Deoxy-D-manno-octulosonate 8-phosphate <=> 3-Deoxy-D-manno-octulosonate. 3-Deoxy-D-manno-octulosonate 8-phosphate + H2O <=> 3-Deoxy-D-manno-octulosonate + Orthophosphate (R03350, EC 3.1.3.45). Catalysed by 3-deoxy-D-manno-octulosonate 8-phosphate phosphatase (KDO 8-P phosphatase): XCR_3169.
Step 4: 3-Deoxy-D-manno-octulosonate <=> CMP-3-deoxy-D-manno-octulosonate. CTP + 3-Deoxy-D-manno-octulosonate <=> Diphosphate + CMP-3-deoxy-D-manno-octulosonate (R03351, EC 2.7.7.38). Catalysed by 3-deoxy-manno-octulosonate cytidylyltransferase (CMP-KDO synthetase): XCR_2199, kdsB (XCR_2382).

## Reaction sequence 40
Step 1: Sulfate <=> Adenylyl sulfate. ATP + Sulfate <=> Diphosphate + Adenylyl sulfate (R00529, EC 2.7.7.4). Catalysed by bifunctional enzyme CysN/CysC: raxQ (XCR_3510); sulfate adenylyltransferase subunit 2: raxP (XCR_3511).
Step 2: Adenylyl sulfate <=> 3'-Phosphoadenylyl sulfate. ATP + Adenylyl sulfate <=> ADP + 3'-Phosphoadenylyl sulfate (R00509, EC 2.7.1.25). Catalysed by bifunctional enzyme CysN/CysC: raxQ.
Step 3: 3'-Phosphoadenylyl sulfate <=> Sulfite. Thioredoxin + 3'-Phosphoadenylyl sulfate <=> Thioredoxin disulfide + Sulfite + Adenosine 3',5'-bisphosphate (R02021, EC 1.8.4.8). Catalysed by phosphoadenosine phosphosulfate reductase: cysH (XCR_3514).
Step 4: Sulfite <=> Hydrogen sulfide. Hydrogen sulfide + 3 NADP+ + 3 H2O <=> Sulfite + 3 NADPH + 3 H+ (R00858, EC 1.8.1.2). Catalysed by sulfite reductase (NADPH) flavoprotein alpha-component: XCR_0317, XCR_3146, XCR_3512; sulfite reductase (NADPH) hemoprotein beta-component: cysI (XCR_3513).

## Reaction sequence 41
Step 1: Glycine + Lipoylprotein <=> [Protein]-S8-aminomethyldihydrolipoyllysine + CO2 (R03425, EC 1.4.4.2). Catalysed by glycine cleavage system P protein (glycine dehydrogenase): gcvP (XCR_1334).
Step 2: [Protein]-S8-aminomethyldihydrolipoyllysine + Tetrahydrofolate <=> Dihydrolipoylprotein + 5,10-Methylenetetrahydrofolate + Ammonia (R04125, EC 2.1.2.10). Catalysed by glycine cleavage system T protein (aminomethyltransferase): gcvT (XCR_3256).
Step 3: Dihydrolipoylprotein <=> Lipoylprotein. Dihydrolipoylprotein + NAD+ <=> Lipoylprotein + NADH + H+ (R03815, EC 1.8.1.4). Catalysed by dihydrolipoyl dehydrogenase: lpdA.
Step 4: From the substrate of step 2: Glycine + Tetrahydrofolate <=> Ammonia + 5,10-Methylenetetrahydrofolate. Glycine + Tetrahydrofolate + NAD+ <=> 5,10-Methylenetetrahydrofolate + Ammonia + CO2 + NADH + H+ (R01221, EC 1.4.1.27). Catalysed by glycine cleavage system P protein (glycine dehydrogenase): gcvP; dihydrolipoyl dehydrogenase: lpdA; glycine cleavage system T protein (aminomethyltransferase): gcvT; glycine cleavage system H protein: gcvH (XCR_3255).

## Reaction sequence 42
Step 1: 3-Methyl-2-oxobutanoic acid + Acetyl-CoA <=> alpha-Isopropylmalate. alpha-Isopropylmalate + CoA <=> Acetyl-CoA + 3-Methyl-2-oxobutanoic acid + H2O (R01213, EC 2.3.3.13). Catalysed by 2-isopropylmalate synthase: leuA (XCR_3659).
Step 2: alpha-Isopropylmalate => (2R,3S)-3-Isopropylmalate. alpha-Isopropylmalate <=> 2-Isopropylmaleate + H2O (R03968, EC 4.2.1.33). Catalysed by 3-isopropylmalate/(R)-2-methylmalate dehydratase large subunit: leuC (XCR_3664); 3-isopropylmalate/(R)-2-methylmalate dehydratase small subunit: leuD (XCR_3663). Then: (2R,3S)-3-Isopropylmalate <=> 2-Isopropylmaleate + H2O (R04001, EC 4.2.1.33). Catalysed by 3-isopropylmalate/(R)-2-methylmalate dehydratase large subunit: leuC; 3-isopropylmalate/(R)-2-methylmalate dehydratase small subunit: leuD.
Step 3: (2R,3S)-3-Isopropylmalate <=> 4-Methyl-2-oxopentanoate. (2R,3S)-3-Isopropylmalate + NAD+ <=> (2S)-2-Isopropyl-3-oxosuccinate + NADH + H+ (R04426, EC 1.1.1.85). Catalysed by 3-isopropylmalate dehydrogenase: leuB (XCR_3661). Then: 4-Methyl-2-oxopentanoate + CO2 <=> (2S)-2-Isopropyl-3-oxosuccinate (R01652). Non-enzymatic.

## Reaction sequence 43 (genes listed for only part of it)
Step 1: Acetyl-CoA <=> Malonyl-CoA. ATP + Acetyl-CoA + HCO3- <=> ADP + Orthophosphate + Malonyl-CoA (R00742, EC 6.4.1.2). Catalysed by acetyl-CoA carboxylase, biotin carboxylase subunit: accC (XCR_3988); acetyl-CoA carboxylase carboxyl transferase subunit alpha: accA (XCR_1624); acetyl-CoA carboxylase carboxyl transferase subunit beta: accD (XCR_2871); acetyl-CoA carboxylase biotin carboxyl carrier protein: accB (XCR_3986).
Step 2: Malonyl-CoA <=> Malonyl-[acyl-carrier protein]. Malonyl-CoA + Acyl-carrier protein <=> CoA + Malonyl-[acyl-carrier protein] (R01626, EC 2.3.1.39). Catalysed by [acyl-carrier-protein] S-malonyltransferase: fabD (XCR_1217), XCR_3937.
Step 3: From the substrate of step 1: Acetyl-CoA <=> Acetyl-[acyl-carrier protein]. Reaction R01624. No gene is listed for this step.
Step 4: Acetyl-[acyl-carrier protein] + Malonyl-[acyl-carrier protein] <=> Acetoacetyl-[acp]. Reaction R04355 (XCR_0265, XCR_0732, XCR_1220), as in step 1 of reaction sequence 1.
Alternative to steps 3-4: Acetyl-CoA + Malonyl-[acyl-carrier protein] <=> Acetoacetyl-[acp]. Acetyl-CoA + Malonyl-[acyl-carrier protein] <=> Acetoacetyl-[acp] + CoA + CO2 (R10707, EC 2.3.1.180). Catalysed by 3-oxoacyl-[acyl-carrier-protein] synthase III: XCR_1216, XCR_2208, XCR_2753.

## Reaction sequence 44
Step 1: D-Glucose 1-phosphate <=> dTDP-glucose. dTTP + D-Glucose 1-phosphate <=> Diphosphate + dTDP-glucose (R02328, EC 2.7.7.24). Catalysed by glucose-1-phosphate thymidylyltransferase: rfbA (XCR_0771).
Step 2: dTDP-glucose <=> dTDP-4-oxo-6-deoxy-D-glucose. dTDP-glucose <=> dTDP-4-oxo-6-deoxy-D-glucose + H2O (R06513, EC 4.2.1.46). Catalysed by dTDP-glucose 4,6-dehydratase: rfbB (XCR_0769).
Step 3: dTDP-4-oxo-6-deoxy-D-glucose <=> dTDP-4-dehydro-beta-L-rhamnose (R06514, EC 5.1.3.13). Catalysed by dTDP-4-dehydrorhamnose 3,5-epimerase: rfbC (XCR_2294).
Step 4: dTDP-4-dehydro-beta-L-rhamnose <=> dTDP-L-rhamnose. dTDP-L-rhamnose + NADP+ <=> dTDP-4-dehydro-beta-L-rhamnose + NADPH + H+ (R02777, EC 1.1.1.133). Catalysed by dTDP-4-dehydrorhamnose reductase: rfbD (XCR_0773).

## Reaction sequence 45
Step 1: Octanoyl-[acp] <=> [Lipoyl-carrier protein E2]-N6-octanoyl-L-lysine. Octanoyl-[acp] + Lipoyl-carrier protein E2 <=> [Lipoyl-carrier protein E2]-N6-octanoyl-L-lysine + Acyl-carrier protein (R12427, EC 2.3.1.181). Catalysed by lipoyl(octanoyl) transferase: lipB (XCR_3792).
Step 2: [Lipoyl-carrier protein E2]-N6-octanoyl-L-lysine <=> Enzyme N6-(dihydrolipoyl)lysine. [Lipoyl-carrier protein E2]-N6-octanoyl-L-lysine + [Fe-S] cluster scaffold protein carrying a [4Fe-4S]2+ cluster + 2 S-Adenosyl-L-methionine + 2 Reduced [2Fe-2S] ferredoxin + 8 H+ <=> Enzyme N6-(dihydrolipoyl)lysine + [Fe-S] cluster scaffold protein + 2 Hydrogen sulfide + 4 Fe2+ + 2 L-Methionine + 2 5'-Deoxyadenosine + 2 Oxidized [2Fe-2S] ferredoxin (R12423, EC 2.8.1.8). Catalysed by lipoyl synthase: lipA (XCR_3791).
Step 3: From the substrate of step 1: Octanoyl-[acp] <=> [Glycine cleavage system H]-N6-octanoyl-L-lysine. Octanoyl-[acp] + Glycine cleavage system H <=> [Glycine cleavage system H]-N6-octanoyl-L-lysine + Acyl-carrier protein (R12428, EC 2.3.1.181). Catalysed by lipoyl(octanoyl) transferase: lipB.
Step 4: [Glycine cleavage system H]-N6-octanoyl-L-lysine <=> Dihydrolipoylprotein. [Glycine cleavage system H]-N6-octanoyl-L-lysine + [Fe-S] cluster scaffold protein carrying a [4Fe-4S]2+ cluster + 2 S-Adenosyl-L-methionine + 2 Reduced [2Fe-2S] ferredoxin + 8 H+ <=> Dihydrolipoylprotein + [Fe-S] cluster scaffold protein + 2 Hydrogen sulfide + 4 Fe2+ + 2 L-Methionine + 2 5'-Deoxyadenosine + 2 Oxidized [2Fe-2S] ferredoxin (R12424, EC 2.8.1.8). Catalysed by lipoyl synthase: lipA.

## Reaction sequence 46
Step 1: Hydroxyproline <=> cis-4-Hydroxy-D-proline (R03296, EC 5.1.1.8). Catalysed by 4-hydroxyproline epimerase: XCR_2716.
Step 2: cis-4-Hydroxy-D-proline <=> 1-Pyrroline-4-hydroxy-2-carboxylate. cis-4-Hydroxy-D-proline + Acceptor <=> 1-Pyrroline-4-hydroxy-2-carboxylate + Reduced acceptor (R11428, EC 1.5.99.-). Catalysed by D-hydroxyproline dehydrogenase subunit beta: XCR_2715; D-hydroxyproline dehydrogenase subunit alpha: XCR_2713; D-hydroxyproline dehydrogenase subunit gamma: XCR_2714.
Step 3: 1-Pyrroline-4-hydroxy-2-carboxylate <=> 2,5-Dioxopentanoate. 1-Pyrroline-4-hydroxy-2-carboxylate + H2O <=> 2,5-Dioxopentanoate + Ammonia (R02280, EC 3.5.4.22). Catalysed by 1-pyrroline-4-hydroxy-2-carboxylate deaminase: XCR_2712.
Step 4: 2,5-Dioxopentanoate <=> 2-Oxoglutarate. 2,5-Dioxopentanoate + NADP+ + H2O <=> 2-Oxoglutarate + NADPH + H+ (R00264, EC 1.2.1.26, 1.2.1.3). Catalysed by aldehyde dehydrogenase (NAD+): XCR_0989; 2,5-dioxopentanoate dehydrogenase: XCR_2711, XCR_3584.

## Reaction sequence 47
Step 1: 1,6-Anhydro-N-acetyl-beta-muramate <=> N-Acetylmuramic acid 6-phosphate. ATP + 1,6-Anhydro-N-acetyl-beta-muramate + H2O <=> ADP + N-Acetylmuramic acid 6-phosphate (R12755, EC 2.7.1.170). Catalysed by anhydro-N-acetylmuramic acid kinase: XCR_0447.
Step 2: N-Acetylmuramic acid 6-phosphate <=> N-Acetylmuramate. N-Acetylmuramic acid 6-phosphate + H2O <=> N-Acetylmuramate + Orthophosphate (R11785, EC 3.1.3.105). Catalysed by N-acetyl-D-muramate 6-phosphate phosphatase: gph (XCR_2539).
Step 3: N-Acetylmuramate <=> N-Acetylmuramic acid alpha-1-phosphate. N-Acetylmuramate + ATP <=> N-Acetylmuramic acid alpha-1-phosphate + ADP (R11024, EC 2.7.1.221). Catalysed by N-acetylmuramate 1-kinase: XCR_3153.
Step 4: N-Acetylmuramic acid alpha-1-phosphate <=> UDP-N-acetylmuramate. N-Acetylmuramic acid alpha-1-phosphate + UTP <=> UDP-N-acetylmuramate + Diphosphate (R11025, EC 2.7.7.99). Catalysed by N-acetyl-alpha-D-muramate 1-phosphate uridylyltransferase: XCR_3154.

## Reaction sequence 48
Step 1: Chorismate <=> Prephenate (R01715, EC 5.4.99.5). Catalysed by chorismate mutase: XCR_0708; chorismate mutase / prephenate dehydratase: XCR_1869.

The pathway described above: Metabolic pathways - Xanthomonas campestris pv. raphani
KEGG pathway xcp01100
